Reactions with no subsystem in an organism or community that the file does not name (part 8 of 9)
Subsystem of Model Exported from COBRA Toolbox (pwendering/COMMIT), a genome-scale metabolic model of an organism or community that the file does not name. It holds 1865 reactions and 1264 genes.

1458. MNXR142034_c
   NAD+ + 3 Isopropylmalate <=> H+ + NADH + 3-Carboxy-4-methyl-2-oxopentanoate  (cytosol)
   Genes: Soil736|Soil736.peg.2786

1459. MNXR113436_c
   NAD+ + 3-Carboxy-2-hydroxy-4-methylpentanoate => NADH + CO2 + 4-Methyl-2-oxopentanoate  (cytosol)
   Genes: Soil736|Soil736.peg.529 or Soil736|Soil736.peg.559

1460. MNXR100904_c
   (R)-2,3-Dihydroxy-3-methylbutanoate + NADP+ <=> H+ + 2 Oxo 3 hydroxyisovalerate + NADPH  (cytosol)
   Genes: Soil736|Soil736.peg.5102 or Soil736|Soil736.peg.1577 or Soil736|Soil736.peg.1663 or Soil736|Soil736.peg.3021 or Soil736|Soil736.peg.5383 or Soil736|Soil736.peg.5397 or Soil736|Soil736.peg.3112 or Soil736|Soil736.peg.2455 or Soil736|Soil736.peg.4887 or Soil736|Soil736.peg.1581 or Soil736|Soil736.peg.931 or Soil736|Soil736.peg.1026 or Soil736|Soil736.peg.3421

1461. MNXR107914_c
   ALCTT <=> 2 Oxo 3 hydroxyisovalerate  (cytosol)
   Genes: Soil736|Soil736.peg.1076

1462. MNXR134439_c
   NADP+ + 2 3 Dihydroxy isovalerate <=> H+ + 2 Oxo 3 hydroxyisovalerate + NADPH  (cytosol)
   Genes: Soil736|Soil736.peg.719

1463. MNXR100906_c
   (S)-2-Acetolactate <=> 2 Oxo 3 hydroxyisovalerate  (cytosol)
   Genes: Soil736|Soil736.peg.2455 or Soil736|Soil736.peg.1581 or Soil736|Soil736.peg.931 or Soil736|Soil736.peg.3026 or Soil736|Soil736.peg.350

1464. MNXR95314_c
   Dodecanoyl CoA n C120CoA C33H54N7O17P3S + NAD+ <=> H+ + NADH + Trans-Dodec-2-enoyl-CoA  (cytosol)
   Genes: Soil736|Soil736.peg.4934

1465. MNXR97890_c
   (S)-3-Hydroxydodecanoyl-CoA <=> H2O + Trans-Dodec-2-enoyl-CoA  (cytosol)
   Genes: Soil736|Soil736.peg.2073 or Soil736|Soil736.peg.3586

1466. MNXR95313_c
   H+ + NADH + Trans-Dodec-2-enoyl-CoA => Dodecanoyl-CoA (n-C12:0CoA) + NAD+  (cytosol)
   Genes: Soil736|Soil736.peg.3726

1467. MNXR95299_c
   FAD + Dodecanoyl-CoA (n-C12:0CoA) => FADH2 + Trans-Dodec-2-enoyl-CoA  (cytosol)
   Genes: Soil736|Soil736.peg.4934

1468. MNXR99128_c
   H2O + Dodecanoyl-CoA (n-C12:0CoA) => H+ + CoA + Dodecanoate (n-C12:0)  (cytosol)
   Genes: Soil736|Soil736.peg.260 or Soil736|Soil736.peg.3286

1469. MNXR95304_c
   FAD + Octanoyl-CoA (n-C8:0CoA) <=> FADH2 + Trans-Oct-2-enoyl-CoA  (cytosol)
   Genes: Soil736|Soil736.peg.4934

1470. MNXR95310_c
   H+ + NADH + Trans-Oct-2-enoyl-CoA => Octanoyl-CoA (n-C8:0CoA) + NAD+  (cytosol)
   Genes: Soil736|Soil736.peg.3298 or Soil736|Soil736.peg.4544 or Soil736|Soil736.peg.3920 or Soil736|Soil736.peg.4524 or Soil736|Soil736.peg.3281 or Soil736|Soil736.peg.738

1471. MNXR99140_c
   H2O + Octanoyl-CoA (n-C8:0CoA) => H+ + CoA + Octanoate (n-C8:0)  (cytosol)
   Genes: Soil736|Soil736.peg.158 or Soil736|Soil736.peg.2289 or Soil736|Soil736.peg.3633 or Soil736|Soil736.peg.4356 or Soil736|Soil736.peg.4752

1472. MNXR99205_c
   CoA + ATP + Octanoate (n-C8:0) => Diphosphate + AMP + Octanoyl-CoA (n-C8:0CoA)  (cytosol)
   Genes: Soil736|Soil736.peg.3642 or Soil736|Soil736.peg.3643

1473. MNXR115670_c
   CoA + ATP + a 2,3,4-saturated fatty acid => Diphosphate + AMP + a 2,3,4-saturated fatty acyl CoA  (cytosol)
   Genes: Soil736|Soil736.peg.1236

1474. MNXR109259_c
   H+ + Trans-Hexadec-2-enoyl-[acyl-carrier protein] + NADPH => NADP+ + hexadecanoyl acp  (cytosol)
   Genes: Soil736|Soil736.peg.5421 or Soil736|Soil736.peg.1930 or Soil736|Soil736.peg.1653 or Soil736|Soil736.peg.47 or Soil736|Soil736.peg.4990 or (Soil736|Soil736.peg.625 and Soil736|Soil736.peg.625) or Soil736|Soil736.peg.4990 or Soil736|Soil736.peg.1653 or Soil736|Soil736.peg.47 or Soil736|Soil736.peg.5421 or Soil736|Soil736.peg.1930

1475. MNXR99388_c
   3 H+ + Malonyl-[acyl-carrier protein] + 2 NADPH + Decanoyl-ACP (n-C10:0ACP) => CO2 + H2O + 2 NADP+ + Dodecanoyl-ACP (n-C12:0ACP) + Acyl carrier protein  (cytosol)
   Genes: Soil736|Soil736.peg.2702 or (Soil736|Soil736.peg.2702 and Soil736|Soil736.peg.3818)

1476. MNXR101327_c
   H+ + Malonyl-[acyl-carrier protein] => Acetyl-ACP + CO2  (cytosol)
   Genes: Soil736|Soil736.peg.2608

1477. MNXR109254_c
   Decanoyl ACP + Malonyl-[acyl-carrier protein] => CO2 + 3-Oxododecanoyl-[acyl-carrier protein] + Acyl carrier protein  (cytosol)
   Genes: Soil736|Soil736.peg.840 and Soil736|Soil736.peg.840

1478. MNXR109253_c
   Decanoyl ACP + NADP+ <=> H+ + Trans-Dec-2-enoyl-[acyl-carrier protein] + NADPH  (cytosol)
   Genes: Soil736|Soil736.peg.4863 or Soil736|Soil736.peg.3091 or Soil736|Soil736.peg.3737

1479. MNXR102012_c
   O-Succinylbenzoyl-CoA => CoA + 1,4-Dihydroxy-2-naphthoate  (cytosol)
   Genes: Soil736|Soil736.peg.1178

1480. MNXR142014_c
   CoA + O-Succinylbenzoate + ATP => H+ + Diphosphate + AMP + Succinylbenzoyl CoA  (cytosol)
   Genes: Soil736|Soil736.peg.4040 or Soil736|Soil736.peg.2724 or Soil736|Soil736.peg.1737 or Soil736|Soil736.peg.4041 or Soil736|Soil736.peg.364 or Soil736|Soil736.peg.4581 or Soil736|Soil736.peg.2727 or Soil736|Soil736.peg.361 or Soil736|Soil736.peg.4340 or Soil736|Soil736.peg.4043 or Soil736|Soil736.peg.4578 or Soil736|Soil736.peg.2722

1481. MNXR142018_c
   Succinylbenzoyl CoA => CoA + 1,4-Dihydroxy-2-naphthoate  (cytosol)
   Genes: Soil736|Soil736.peg.2786

1482. MNXR100789_c
   Isocitrate => Succinate + Glyoxylate  (cytosol)
   Genes: Soil736|Soil736.peg.1920

1483. MNXR105340_c
   NADP+ + Isocitrate <=> H+ + Oxalosuccinate + NADPH  (cytosol)
   Genes: Soil736|Soil736.peg.3011

1484. MNXR105305_c
   H+ + Oxalosuccinate => CO2 + 2-Oxoglutarate  (cytosol)
   Genes: Soil736|Soil736.peg.3298 or Soil736|Soil736.peg.4544 or Soil736|Soil736.peg.3920 or Soil736|Soil736.peg.4524 or Soil736|Soil736.peg.738 or Soil736|Soil736.peg.3281

1485. MNXR123084_c
   D-threo-isocitrate + NADP+ <=> H+ + Oxalosuccinate + NADPH  (cytosol)
   Genes: Soil736|Soil736.peg.4999

1486. MNXR95386_c
   Citrate <=> H2O + Cis-Aconitate  (cytosol)
   Genes: Soil736|Soil736.peg.4755

1487. MNXR115664_c
   H2O + Cis-Aconitate <=> D-threo-isocitrate  (cytosol)
   Genes: Soil736|Soil736.peg.2384

1488. MNXR115984_c
   D-threo-isocitrate + NAD+ => NADH + CO2 + 2-Oxoglutarate  (cytosol)
   Genes: Soil736|Soil736.peg.1411

1489. MNXR118496_c
   Citrate <=> D-threo-isocitrate  (cytosol)
   Genes: Soil736|Soil736.peg.4863 or Soil736|Soil736.peg.3091

1490. MNXR96731_c
   Citrate => Acetate + Oxaloacetate  (cytosol)
   Genes: Soil736|Soil736.peg.1007

1491. MNXR97891_c
   H2O + Trans-Tetradec-2-enoyl-CoA => (S)-3-Hydroxytetradecanoyl-CoA  (cytosol)
   Genes: Soil736|Soil736.peg.1378

1492. MNXR100547_c_2
   (S)-3-Hydroxytetradecanoyl-CoA + NAD+ => H+ + NADH + 3-Oxotetradecanoyl-CoA  (cytosol)
   Genes: Soil736|Soil736.peg.1241 or Soil736|Soil736.peg.3586

1493. MNXR100555_c
   (3S)-3-Hydroxyadipyl-CoA + NAD+ <=> H+ + NADH + 3-Oxoadipyl-CoA  (cytosol)
   Genes: Soil736|Soil736.peg.2945 or Soil736|Soil736.peg.907 (can also be spontaneous)

1494. MNXR110702_c
   H+ + Cis,cis-Muconate => (+)-muconolactone  (cytosol)
   Genes: Soil736|Soil736.peg.1980

1495. MNXR110703_c
   (+)-muconolactone => 5-Oxo-4,5-dihydrofuran-2-acetate  (cytosol)
   Genes: Soil736|Soil736.peg.2156

1496. MNXR114951_c
   H+ + CDP-4-dehydro-6-deoxy-D-glucose + NAD(P)H => H2O + CDP-4-dehydro-3,6-dideoxy-alpha-D-glucose + NAD(P)+  (cytosol)
   Genes: Soil736|Soil736.peg.4755 or Soil736|Soil736.peg.4303 or Soil736|Soil736.peg.5104

1497. MNXR108139_c
   H2O + CDP-4-dehydro-3,6-dideoxy-alpha-D-glucose + NAD+ <=> H+ + NADH + CDP-4-dehydro-6-deoxy-D-glucose  (cytosol)
   Genes: Soil736|Soil736.peg.3818 or Soil736|Soil736.peg.4886 or Soil736|Soil736.peg.5153 or Soil736|Soil736.peg.3154 or Soil736|Soil736.peg.3450

1498. MNXR108578_c
   2 H+ + 2 NADH + anthraniloyl-CoA + O2 <=> 2-amino-5-oxocyclohex-1-enecarboxyl-CoA + H2O + 2 NAD+  (cytosol)
   Genes: Soil736|Soil736.peg.1883 or Soil736|Soil736.peg.512

1499. MNXR108579_c
   2 H+ + anthraniloyl-CoA + O2 + 2 NADPH <=> 2-amino-5-oxocyclohex-1-enecarboxyl-CoA + H2O + 2 NADP+  (cytosol)
   Genes: Soil736|Soil736.peg.2256

1500. MNXR108543_c
   L-RHAMNOFURANOSE + NAD+ <=> H+ + NADH + L-rhamnono-1,4-lactone  (cytosol)
   Genes: Soil736|Soil736.peg.2217

1501. MNXR102303_c
   2 H+ + NADH + 1-Pyrroline-5-carboxylate => L-Proline + NAD+  (cytosol)
   Genes: Soil736|Soil736.peg.1994 or Soil736|Soil736.peg.4112

1502. MNXR100801_c
   H+ + NADH + 5-Dehydro-D-gluconate <=> L-Idonate + NAD+  (cytosol)
   Genes: Soil736|Soil736.peg.1934

1503. MNXR100802_c
   H+ + NADPH + 5-Dehydro-D-gluconate => L-Idonate + NADP+  (cytosol)
   Genes: Soil736|Soil736.peg.3553

1504. MNXR100325_c
   H+ + NADH + Hydroxypyruvate => (R)-Glycerate + NAD+  (cytosol)
   Genes: Soil736|Soil736.peg.335 or Soil736|Soil736.peg.3979 or Soil736|Soil736.peg.3980

1505. MNXR100336_c
   H+ + Hydroxypyruvate + NADPH => (R)-Glycerate + NADP+  (cytosol)
   Genes: Soil736|Soil736.peg.1855

1506. MNXR139352_c
   H+ + P-toluate + O2 + NADPH <=> Cis-1,2-Dihydroxy-4-methylcyclohexa-3,5-diene-1-carboxylate + NADP+  (cytosol)
   Genes: Soil736|Soil736.peg.517

1507. MNXR139350_c
   H2O + P-methylbenzaldehyde + NADP+ <=> H+ + P-toluate + NADPH  (cytosol)
   Genes: Soil736|Soil736.peg.554 or Soil736|Soil736.peg.556 or Soil736|Soil736.peg.555

1508. MNXR95377_c
   H2O + N2-Acetyl-L-ornithine => Acetate + Ornithine  (cytosol)
   Genes: Soil736|Soil736.peg.4492

1509. MNXR138013_c
   CoA + H2O => 2 H+ + Adenosine 3',5'-bisphosphate + Pantetheine 4'-phosphate  (cytosol)
   Genes: Soil736|Soil736.peg.2246 or Soil736|Soil736.peg.3855

1510. MNXR95450_c
   AMP + ATP <=> 2 ADP  (cytosol)
   Genes: Soil736|Soil736.peg.3103 or Soil736|Soil736.peg.3921 or Soil736|Soil736.peg.504

1511. MNXR95452_c
   AMP + GTP <=> GDP + ADP  (cytosol)
   Genes: Soil736|Soil736.peg.3103 or Soil736|Soil736.peg.3921

1512. MNXR95444_c
   ATP => Diphosphate + CAMP  (cytosol)
   Genes: Soil736|Soil736.peg.3921

1513. MNXR95886_c
   H2O + CAMP => H+ + AMP  (cytosol)
   Genes: Soil736|Soil736.peg.1297

1514. MNXR95543_c
   H2O + N-Acetyl-D-glucosamine(anhydrous)N-Acetylmuramyl-tripeptide => N-Acetyl-D-glucosamine(anhydrous)N-Acetylmuramic acid + L-alanine-D-glutamate-meso-2,6-diaminoheptanedioate  (cytosol)

1515. MNXR95550_c
   H2O + N-Acetyl-D-glucosamine(anhydrous)N-Acetylmuramic acid => N-Acetyl-D-glucosamine + 1,6-anhydrous-N-Acetylmuramate  (cytosol)
   Genes: Soil736|Soil736.peg.373

1516. MNXR95249_c
   N-Acetyl-D-glucosamine + ATP => H+ + N-Acetyl-D-glucosamine 6-phosphate + ADP  (cytosol)
   Genes: Soil736|Soil736.peg.3880

1517. MNXR109391_c
   2 N-Acetyl-D-glucosamine + Protein N(pi)-phospho-L-histidine => a [protein]-L-histidine + 3 N-Acetyl-D-glucosamine 6-phosphate  (cytosol)
   Genes: Soil736|Soil736.peg.1165 or Soil736|Soil736.peg.5496 or Soil736|Soil736.peg.4656 or Soil736|Soil736.peg.1494 or Soil736|Soil736.peg.3347 or Soil736|Soil736.peg.4136 or Soil736|Soil736.peg.2422 or Soil736|Soil736.peg.1498

1518. MNXR95840_c
   H2O + ATP + 1,6-anhydrous-N-Acetylmuramate => H+ + ADP + N-acetylmuramate 6-phosphate  (cytosol)
   Genes: Soil736|Soil736.peg.2771

1519. MNXR95273_c
   H2O + N-acetylmuramate 6-phosphate => D-Lactate + N-Acetyl-D-glucosamine 6-phosphate  (cytosol)
   Genes: Soil736|Soil736.peg.1459

1520. MNXR95544_c
   H2O + N-Acetyl-D-glucosamine(anhydrous)N-Acetylmuramyl-tripeptide => N-Acetyl-D-glucosamine + 1,6-anhydrous-N-Acetylmuramyl-tripeptide  (cytosol)

1521. MNXR95792_c
   H2O + 1,6-anhydrous-N-Acetylmuramyl-tripeptide => L-alanine-D-glutamate-meso-2,6-diaminoheptanedioate + 1,6-anhydrous-N-Acetylmuramate  (cytosol)

1522. MNXR95548_c
   H2O + N-Acetyl-D-glucosamine(anhydrous)N-Acetylmuramyl-tetrapeptide => N-Acetyl-D-glucosamine + 1,6-anhydrous-N-Acetylmuramyl-tetrapeptide  (cytosol)

1523. MNXR95794_c
   H2O + 1,6-anhydrous-N-Acetylmuramyl-tetrapeptide => D-Alanine + 1,6-anhydrous-N-Acetylmuramyl-tripeptide  (cytosol)
   Genes: Soil736|Soil736.peg.1506

1524. MNXR95751_c
   H2O + NAD+ + Propanal => 2 H+ + NADH + Propionate (n-C3:0)  (cytosol)
   Genes: Soil736|Soil736.peg.3670

1525. MNXR95754_c
   H2O + NADP+ + Propanal => 2 H+ + Propionate (n-C3:0) + NADPH  (cytosol)
   Genes: Soil736|Soil736.peg.5102

1526. MNXR95858_c
   H+ + 2 ATP => P1,P4-Bis(5'-adenosyl) tetraphosphate + Diphosphate  (cytosol)

1527. MNXR96056_e
   L-Asparagine + H2O => Ammonium + L-Aspartate  (extracellular space)
   Genes: Soil736|Soil736.peg.621

1528. MNXR96130_c
   H+ + H2O + ATP => Ammonium + ITP  (cytosol)
   Genes: Soil736|Soil736.peg.3554

1529. MNXR96359_c
   H+ + NADH + Benzoate + O2 => Cis-1,2-Dihydroxycyclohexa-3,5-diene-1-carboxylate + NAD+  (cytosol)

1530. MNXR96366_c
   Cis-1,2-Dihydroxycyclohexa-3,5-diene-1-carboxylate + NAD+ => NADH + CO2 + Catechol  (cytosol)
   Genes: none (spontaneous)

1531. MNXR96697_c
   NAD+ + Choline => H+ + NADH + Betaine aldehyde  (cytosol)
   Genes: Soil736|Soil736.peg.5095

1532. MNXR96827_c
   Carbon monoxide + H2O + 2 Ferredoxin (oxidized) 2[4Fe-4S] => 2 H+ + CO2 + 2 Ferredoxin (reduced) 2[4Fe-4S]  (cytosol)

1533. MNXR97880_c
   H2 + 2 Ferredoxin (oxidized) 2[4Fe-4S] <=> 2 H+ + 2 Ferredoxin (reduced) 2[4Fe-4S]  (cytosol)
   Genes: Soil736|Soil736.peg.1367 or Soil736|Soil736.peg.2073 or Soil736|Soil736.peg.2168 or Soil736|Soil736.peg.3586

1534. MNXR96966_c
   0.5 O2 + 2 Ferrocytochrome c C42H53FeN8O6S2 => H2O + 2 Ferricytochrome c C42H52FeN8O6S2  (cytosol)
   Genes: Soil736|Soil736.peg.2458 and Soil736|Soil736.peg.2459 and Soil736|Soil736.peg.5035

1535. MNXR97091_c
   ATP + 1,2-Diacyl-sn-glycerol (didodecanoyl, n-C12:0) => H+ + ADP + 1,2-didodecanoyl-sn-glycerol 3-phosphate  (cytosol)
   Genes: Soil736|Soil736.peg.610

1536. MNXR97092_c
   1,2-Diacyl-sn-glycerol (ditetradecanoyl, n-C14:0) + ATP => H+ + 1,2-ditetradecanoyl-sn-glycerol 3-phosphate + ADP  (cytosol)
   Genes: Soil736|Soil736.peg.610

1537. MNXR97093_c
   ATP + 1,2-Diacyl-sn-glycerol (ditetradec-7-enoyl, n-C14:1) => H+ + ADP + 1,2-ditetradec-7-enoyl-sn-glycerol 3-phosphate  (cytosol)
   Genes: Soil736|Soil736.peg.610

1538. MNXR97097_c
   ATP + 1,2-Diacyl-sn-glycerol (dihexadec-9-enoyl, n-C16:1) => H+ + ADP + 1,2-dihexadec-9-enoyl-sn-glycerol 3-phosphate  (cytosol)
   Genes: Soil736|Soil736.peg.610

1539. MNXR97098_c
   ATP + 1,2-Diacyl-sn-glycerol (dioctadecanoyl, n-C18:0) => H+ + 1,2-dioctadecanoyl-sn-glycerol 3-phosphate + ADP  (cytosol)
   Genes: Soil736|Soil736.peg.610

1540. MNXR97100_c
   ATP + 1,2-Diacyl-sn-glycerol (dioctadec-11-enoyl, n-C18:1) => H+ + ADP + 1,2-dioctadec-11-enoyl-sn-glycerol 3-phosphate  (cytosol)
   Genes: Soil736|Soil736.peg.2207 or Soil736|Soil736.peg.438

1541. MNXR97353_c
   2 GTP => 2 Diphosphate + Cyclic diguanosine monophosphate  (cytosol)
   Genes: Soil736|Soil736.peg.553

1542. MNXR96524_c
   H2O + Cyclic diguanosine monophosphate => H+ + 5-Phosphoguanylyl(3->5)guanosine  (cytosol)

1543. MNXR101036_c
   H2O + 5-Phosphoguanylyl(3->5)guanosine => H+ + 2 GMP  (cytosol)
   Genes: Soil736|Soil736.peg.1951 or Soil736|Soil736.peg.2749 or (Soil736|Soil736.peg.879 and Soil736|Soil736.peg.880 and Soil736|Soil736.peg.881 and Soil736|Soil736.peg.882 and Soil736|Soil736.peg.883)

1544. MNXR97418_c
   Ubiquinone-8 + (S)-Dihydroorotate => Ubiquinol-8 + Orotate  (cytosol)
   Genes: Soil736|Soil736.peg.2785

1545. MNXR97432_c
   H2O + 5,6-dihydrouracil => H+ + N-Carbamoyl-beta-alanine  (cytosol)
   Genes: Soil736|Soil736.peg.3560

1546. MNXR96347_c
   2 H+ + H2O + N-Carbamoyl-beta-alanine => CO2 + Beta-Alanine + Ammonium  (cytosol)
   Genes: Soil736|Soil736.peg.1210 or Soil736|Soil736.peg.2407

1547. MNXR99130_c
   H2O + Tetradecenoyl-CoA (n-C14:1CoA) => H+ + CoA + Tetradecenoate (n-C14:1)  (cytosol)
   Genes: Soil736|Soil736.peg.260 or Soil736|Soil736.peg.3286

1548. MNXR99561_e
   4 H+ + 4 Fe2+ + O2 => 4 Fe3+ + 2 H2O  (extracellular space)
   Genes: Soil736|Soil736.peg.3718 or Soil736|Soil736.peg.4583

1549. MNXR100136_e
   H2O + Reduced glutathione <=> Cys-Gly + L-Glutamate  (extracellular space)
   Genes: Soil736|Soil736.peg.5519 or Soil736|Soil736.peg.839

1550. MNXR100353_c
   (R)-S-Lactoylglutathione + H2O => H+ + D-Lactate + Reduced glutathione  (cytosol)

1551. MNXR138491_c
   H2O + GTP => H+ + Formate + 2-Amino-4-hydroxy-6-(erythro-1,2,3-trihydroxypropyl)dihydropteridine triphosphate  (cytosol)
   Genes: Soil736|Soil736.peg.3479 or Soil736|Soil736.peg.3557 or Soil736|Soil736.peg.3558

1552. MNXR138250_c
   H2O + 2-Amino-4-hydroxy-6-(erythro-1,2,3-trihydroxypropyl)dihydropteridine triphosphate => H+ + Diphosphate + Dihydroneopterin monophosphate  (cytosol)
   Genes: Soil736|Soil736.peg.672

1553. MNXR126238_c
   Dihydroneopterin monophosphate + H2O => Dihydroneopterin + Phosphate  (cytosol)
   Genes: Soil736|Soil736.peg.1184 or Soil736|Soil736.peg.4165 or Soil736|Soil736.peg.4387

1554. MNXR100454_c
   3 H2O + GTP => 2 H+ + Diphosphate + Formate + 2 5 Diamino 6 hydroxy 4 5 phosphoribosylamino pyrimidine C9H14N5O8P  (cytosol)
   Genes: Soil736|Soil736.peg.3479

1555. MNXR97430_c
   H+ + H2O + 2 5 Diamino 6 hydroxy 4 5 phosphoribosylamino pyrimidine C9H14N5O8P => Ammonium + 5-Amino-6-(5'-phosphoribosylamino)uracil  (cytosol)
   Genes: Soil736|Soil736.peg.3560

1556. MNXR95898_c
   H+ + 5-Amino-6-(5'-phosphoribosylamino)uracil + NADPH => 5-Amino-6-(5'-phosphoribitylamino)uracil + NADP+  (cytosol)
   Genes: Soil736|Soil736.peg.1107

1557. MNXR96145_c
   5-Amino-6-(5'-phosphoribitylamino)uracil + H2O => 4-(1-D-Ribitylamino)-5-aminouracil + Phosphate  (cytosol)
   Genes: Soil736|Soil736.peg.1266 or Soil736|Soil736.peg.3254

1558. MNXR100455_c
   3 H2O + GTP => 2 H+ + Diphosphate + Formate + 2,5-Diamino-6-(ribosylamino)-4-(3H)-pyrimidinone 5'-phosphate  (cytosol)
   Genes: Soil736|Soil736.peg.875

1559. MNXR97435_c
   H+ + H2O + 2,5-Diamino-6-(ribosylamino)-4-(3H)-pyrimidinone 5'-phosphate => Ammonium + 5-Amino-6-(5'-phosphoribosylamino)uracil  (cytosol)
   Genes: Soil736|Soil736.peg.1616

1560. MNXR100458_c
   2 H2O + GTP => 2 H+ + GMP + 2 Phosphate  (cytosol)
   Genes: none (spontaneous)

1561. MNXR100459_c
   H+ + H2O + GTP => Ammonium + XTP  (cytosol)
   Genes: Soil736|Soil736.peg.333

1562. MNXR138659_c
   XTP + H2O => H+ + Diphosphate + Xanthosine 5'-phosphate  (cytosol)
   Genes: Soil736|Soil736.peg.871

1563. MNXR102051_c
   XTP + H2O => H+ + Diphosphate + XMP  (cytosol)
   Genes: Soil736|Soil736.peg.3693

1564. MNXR100463_c
   GTP => Diphosphate + 3',5'-Cyclic GMP  (cytosol)
   Genes: Soil736|Soil736.peg.10 or Soil736|Soil736.peg.4045

1565. MNXR100078_c
   H2O + 3',5'-Cyclic GMP => H+ + GMP  (cytosol)
   Genes: Soil736|Soil736.peg.1072 or Soil736|Soil736.peg.161 or (Soil736|Soil736.peg.1 and Soil736|Soil736.peg.4526) or (Soil736|Soil736.peg.3853 and Soil736|Soil736.peg.3854)

1566. MNXR100546_c_2
   (S)-3-Hydroxydodecanoyl-CoA + NAD+ => H+ + NADH + 3-Oxododecanoyl-CoA  (cytosol)
   Genes: Soil736|Soil736.peg.1241 or Soil736|Soil736.peg.3586

1567. MNXR95199_c_2
   CoA + 3-Oxododecanoyl-CoA => Decanoyl-CoA (n-C10:0CoA) + Acetyl-CoA  (cytosol)
   Genes: Soil736|Soil736.peg.3585 or Soil736|Soil736.peg.753

1568. MNXR95298_c
   Decanoyl-CoA (n-C10:0CoA) + FAD <=> FADH2 + Trans-Dec-2-enoyl-CoA  (cytosol)
   Genes: Soil736|Soil736.peg.1076 or Soil736|Soil736.peg.4934

1569. MNXR95312_c
   H+ + NADH + Trans-Dec-2-enoyl-CoA => Decanoyl CoA C31H50N7O17P3S + NAD+  (cytosol)
   Genes: Soil736|Soil736.peg.1479 or Soil736|Soil736.peg.3389 or Soil736|Soil736.peg.3466 or Soil736|Soil736.peg.4752 or Soil736|Soil736.peg.3633 or Soil736|Soil736.peg.713 or Soil736|Soil736.peg.750 or Soil736|Soil736.peg.3471 or Soil736|Soil736.peg.4356

1570. MNXR109095_c
   FAD + Decanoyl CoA C31H50N7O17P3S <=> FADH2 + Trans-Dec-2-enoyl-CoA  (cytosol)
   Genes: Soil736|Soil736.peg.3586

1571. MNXR97889_c
   H2O + Trans-Dec-2-enoyl-CoA => (S)-3-Hydroxydecanoyl-CoA  (cytosol)
   Genes: Soil736|Soil736.peg.1578

1572. MNXR100545_c_2
   (S)-3-Hydroxydecanoyl-CoA + NAD+ => H+ + NADH + 3-Oxodecanoyl-CoA  (cytosol)
   Genes: Soil736|Soil736.peg.1241 or Soil736|Soil736.peg.3586

1573. MNXR95198_c_2
   CoA + 3-Oxodecanoyl-CoA => Acetyl-CoA + Octanoyl-CoA (n-C8:0CoA)  (cytosol)
   Genes: Soil736|Soil736.peg.3585 or Soil736|Soil736.peg.753

1574. MNXR99127_c
   Decanoyl-CoA (n-C10:0CoA) + H2O => H+ + CoA + Decanoate (n-C10:0)  (cytosol)
   Genes: Soil736|Soil736.peg.3286

1575. MNXR95200_c
   CoA + 3-Oxododecanoyl-CoA => Acetyl-CoA + Decanoyl CoA C31H50N7O17P3S  (cytosol)
   Genes: Soil736|Soil736.peg.3586

1576. MNXR100549_c_2
   (S)-3-Hydroxyoctadecanoyl-CoA + NAD+ => H+ + NADH + 3-Oxooctadecanoyl-CoA  (cytosol)

1577. MNXR101133_c
   Dihydrolipoyl carrier protein LarG + NAD+ => H+ + NADH + Lipoyl carrier protein LarG  (cytosol)
   Genes: Soil736|Soil736.peg.2786

1578. MNXR101190_c
   H2O + 2-Acyl-sn-glycero-3-phosphoglycerol (n-C12:0) => H+ + Dodecanoate (n-C12:0) + Glycerophosphoglycerol  (cytosol)
   Genes: Soil736|Soil736.peg.2786

1579. MNXR100413_c
   H2O + Glycerophosphoglycerol => H+ + Glycerol 3-phosphate + Glycerol  (cytosol)
   Genes: Soil736|Soil736.peg.4346 or Soil736|Soil736.peg.899

1580. MNXR101191_c
   H2O + 2-Acyl-sn-glycero-3-phosphoglycerol (n-C14:0) => H+ + Tetradecanoate (n-C14:0) + Glycerophosphoglycerol  (cytosol)
   Genes: Soil736|Soil736.peg.2786

1581. MNXR101192_c
   H2O + 2-Acyl-sn-glycero-3-phosphoglycerol (n-C14:1) => H+ + Glycerophosphoglycerol + Tetradecenoate (n-C14:1)  (cytosol)
   Genes: Soil736|Soil736.peg.2786

1582. MNXR101193_c
   H2O + 2-Acyl-sn-glycero-3-phosphoglycerol (n-C16:0) => H+ + Hexadecanoate (n-C16:0) + Glycerophosphoglycerol  (cytosol)
   Genes: Soil736|Soil736.peg.2786

1583. MNXR101194_c
   H2O + 2-Acyl-sn-glycero-3-phosphoglycerol (n-C16:1) => H+ + Glycerophosphoglycerol + Hexadecenoate (n-C16:1)  (cytosol)
   Genes: Soil736|Soil736.peg.2786

1584. MNXR101195_c
   2-Acyl-sn-glycero-3-phosphoglycerol (n-C18:0) + H2O => H+ + Octadecanoate (n-C18:0) + Glycerophosphoglycerol  (cytosol)
   Genes: Soil736|Soil736.peg.2786

1585. MNXR101196_c
   H2O + 2-Acyl-sn-glycero-3-phosphoglycerol (n-C18:1) => H+ + Octadecenoate (n-C18:1) + Glycerophosphoglycerol  (cytosol)
   Genes: Soil736|Soil736.peg.3155 and Soil736|Soil736.peg.391 and Soil736|Soil736.peg.432

1586. MNXR101426_e
   Two linked disacharide pentapeptide murein units (uncrosslinked, middle of chain) => D-Alanine + Two disacharide linked murein units, pentapeptide crosslinked tetrapeptide (A2pm->D-ala) (middle of chain)  (extracellular space)
   Genes: Soil736|Soil736.peg.2264

1587. MNXR101429_e
   H2O + Two disacharide linked murein units, pentapeptide crosslinked tetrapeptide (A2pm->D-ala) (middle of chain) => D-Alanine + Two disacharide linked murein units, tetrapeptide corsslinked tetrapeptide (A2pm->D-ala) (middle of chain)  (extracellular space)
   Genes: Soil736|Soil736.peg.1623

1588. MNXR101434_e
   H2O + Two disacharide linked murein units, tetrapeptide corsslinked tetrapeptide (A2pm->D-ala) (middle of chain) => Two linked disacharide tetrapeptide murein units (uncrosslinked, middle of chain)  (extracellular space)
   Genes: Soil736|Soil736.peg.1623

1589. MNXR101612_e
   H2O + Two linked disacharide tetrapeptide murein units (uncrosslinked, middle of chain) => D-Alanine + Two linked disacharide tetrapeptide and tripeptide murein units (uncrosslinked, middle of chain)  (extracellular space)

1590. MNXR101614_e
   H2O + Two linked disacharide tetrapeptide and tripeptide murein units (uncrosslinked, middle of chain) => D-Alanine + Two linked disacharide tripeptide murein units (uncrosslinked, middle of chain)  (extracellular space)
   Genes: Soil736|Soil736.peg.1116 or Soil736|Soil736.peg.1445 or Soil736|Soil736.peg.4095

1591. MNXR101628_e
   Two linked disacharide tripeptide murein units (uncrosslinked, middle of chain) => 2 N-Acetyl-D-glucosamine(anhydrous)N-Acetylmuramyl-tripeptide  (extracellular space)
   Genes: Soil736|Soil736.peg.4348

1592. MNXR101627_e
   Two linked disacharide tetrapeptide and tripeptide murein units (uncrosslinked, middle of chain) => N-Acetyl-D-glucosamine(anhydrous)N-Acetylmuramyl-tetrapeptide + N-Acetyl-D-glucosamine(anhydrous)N-Acetylmuramyl-tripeptide  (extracellular space)
   Genes: Soil736|Soil736.peg.4348

1593. MNXR101626_e
   Two linked disacharide tetrapeptide murein units (uncrosslinked, middle of chain) => 2 N-Acetyl-D-glucosamine(anhydrous)N-Acetylmuramyl-tetrapeptide  (extracellular space)
   Genes: Soil736|Soil736.peg.4348

1594. MNXR101436_e
   H2O + Two disacharide linked murein units, pentapeptide crosslinked tetrapeptide (A2pm->D-ala) (middle of chain) => Two linked disacharide pentapeptide and tetrapeptide murein units (uncrosslinked, middle of chain)  (extracellular space)
   Genes: Soil736|Soil736.peg.1623

1595. MNXR101432_e
   H2O + Two linked disacharide pentapeptide and tetrapeptide murein units (uncrosslinked, middle of chain) => D-Alanine + Two linked disacharide tetrapeptide murein units (uncrosslinked, middle of chain)  (extracellular space)
   Genes: Soil736|Soil736.peg.1623

1596. MNXR101427_e
   Two linked disacharide pentapeptide murein units (uncrosslinked, middle of chain) => Two disacharide linked murein units, pentapeptide corsslinked tripeptide (A2pm->A2pm) (middle of chain) + D-Alanyl-D-alanine  (extracellular space)
   Genes: Soil736|Soil736.peg.2264

1597. MNXR101617_e
   H2O + Two disacharide linked murein units, pentapeptide corsslinked tripeptide (A2pm->A2pm) (middle of chain) => Two linked disacharide pentapeptide and tripeptide murein units (uncrosslinked, middle of chain)  (extracellular space)
   Genes: Soil736|Soil736.peg.204

1598. MNXR101433_e
   H2O + Two linked disacharide pentapeptide and tripeptide murein units (uncrosslinked, middle of chain) => D-Alanine + Two linked disacharide tetrapeptide and tripeptide murein units (uncrosslinked, middle of chain)  (extracellular space)
   Genes: Soil736|Soil736.peg.1623

1599. MNXR101428_e
   Three linked disacharide pentapeptide murein units (uncrosslinked, middle of chain) => 2 D-Alanine + Three disacharide linked murein units (pentapeptide crosslinked tetrapeptide (A2pm->D-ala) tetrapeptide corsslinked tetrapeptide (A2pm->D-ala)) (middle of chain)  (extracellular space)
   Genes: Soil736|Soil736.peg.1623

1600. MNXR101430_e
   H2O + Three disacharide linked murein units (pentapeptide crosslinked tetrapeptide (A2pm->D-ala) tetrapeptide corsslinked tetrapeptide (A2pm->D-ala)) (middle of chain) => D-Alanine + Three disacharide linked murein units (tetrapeptide crosslinked tetrapeptide (A2pm->D-ala) & tetrapeptide corsslinked tetrapeptide (A2pm->D-ala)) (middle of chain)  (extracellular space)
   Genes: Soil736|Soil736.peg.1623

1601. MNXR101437_e
   H2O + Three disacharide linked murein units (tetrapeptide crosslinked tetrapeptide (A2pm->D-ala) & tetrapeptide corsslinked tetrapeptide (A2pm->D-ala)) (middle of chain) => Three disacharide linked murein units (tetrapeptide crosslinked tetrapeptide (A2pm->D-ala), one uncrosslinked tetrapaptide) (middle of chain)  (extracellular space)
   Genes: Soil736|Soil736.peg.4650

1602. MNXR101629_e
   Three disacharide linked murein units (tetrapeptide crosslinked tetrapeptide (A2pm->D-ala), one uncrosslinked tetrapaptide) (middle of chain) => Two disacharide linked murein units, tetrapeptide corsslinked tetrapeptide (A2pm->D-ala) (middle of chain) + N-Acetyl-D-glucosamine(anhydrous)N-Acetylmuramyl-tetrapeptide  (extracellular space)
   Genes: Soil736|Soil736.peg.2551

1603. MNXR101431_e
   H2O + Two linked disacharide pentapeptide murein units (uncrosslinked, middle of chain) => D-Alanine + Two linked disacharide pentapeptide and tetrapeptide murein units (uncrosslinked, middle of chain)  (extracellular space)
   Genes: Soil736|Soil736.peg.1623

1604. MNXR101456_c
   H+ + 0.5 O2 + NADPH => H2O + NADP+  (cytosol)
   Genes: Soil736|Soil736.peg.1377

1605. MNXR101861_c
   H2O + NAD+ => 2 H+ + AMP + NMN  (cytosol)
   Genes: Soil736|Soil736.peg.1720 or (Soil736|Soil736.peg.1719 and Soil736|Soil736.peg.1720)

1606. MNXR101970_c
   H2O + NMN => N Ribosylnicotinamide C11H15N2O5 + Phosphate  (cytosol)

1607. MNXR104069_c
   N Ribosylnicotinamide C11H15N2O5 + ATP => H+ + NMN + ADP  (cytosol)

1608. MNXR101971_c
   H2O + NMN => H+ + Alpha-D-Ribose 5-phosphate + Nicotinamide  (cytosol)
   Genes: Soil736|Soil736.peg.1157 or Soil736|Soil736.peg.1889

1609. MNXR101977_c
   H2O + Nicotinamide => Ammonium + Nicotinate  (cytosol)
   Genes: Soil736|Soil736.peg.1919

1610. MNXR95841_c
   H+ + ATP + NMN => Diphosphate + NAD+  (cytosol)
   Genes: Soil736|Soil736.peg.2217

1611. MNXR103048_c
   N Ribosylnicotinamide C11H15N2O5 + Phosphate => H+ + Nicotinamide + Alpha-D-Ribose 1-phosphate  (cytosol)
   Genes: Soil736|Soil736.peg.973

1612. MNXR106899_c
   N Ribosylnicotinamide C11H15N2O5 + H2O => H+ + Nicotinamide + D-Ribose  (cytosol)
   Genes: Soil736|Soil736.peg.1014

1613. MNXR101872_c
   H+ + NADH + Ubiquinone-8 => Ubiquinol-8 + NAD+  (cytosol)
   Genes: Soil736|Soil736.peg.3407 and Soil736|Soil736.peg.5188

1614. MNXR101882_c
   ATP + NAD+ => H+ + NADP+ + ADP  (cytosol)
   Genes: Soil736|Soil736.peg.4156

1615. MNXR101891_c
   H+ + Ubiquinone-8 + NADPH => Ubiquinol-8 + NADP+  (cytosol)
   Genes: Soil736|Soil736.peg.1344

1616. MNXR101898_c
   NADPH + NAD+ => NADH + NADP+  (cytosol)
   Genes: Soil736|Soil736.peg.3410

1617. MNXR101949_c
   H+ + Ammonium hydroxide <=> Ammonium + H2O  (cytosol)
   Genes: Soil736|Soil736.peg.5011 (can also be spontaneous)

1618. MNXR102010_c
   H+ + NADH + O2 => Hydrogen peroxide + NAD+  (cytosol)
   Genes: Soil736|Soil736.peg.2183

1619. MNXR96131_c
   H2O + ATP => H+ + ADP + Phosphate  (cytosol)
   Genes: Soil736|Soil736.peg.2706

1620. MNXR102043_c
   H2O + GTP => H+ + GDP + Phosphate  (cytosol)
   Genes: Soil736|Soil736.peg.2706

1621. MNXR102052_c
   H2O + GTP => H+ + Diphosphate + GMP  (cytosol)
   Genes: Soil736|Soil736.peg.4165 or Soil736|Soil736.peg.4845 or Soil736|Soil736.peg.871

1622. MNXR102054_c
   H2O + ATP => H+ + Diphosphate + AMP  (cytosol)
   Genes: Soil736|Soil736.peg.871

1623. MNXR102058_c
   H2O + GTP => Inorganic triphosphate + Guanosine  (cytosol)
   Genes: Soil736|Soil736.peg.968

1624. MNXR102190_c
   H+ + Orotidine 5'-phosphate => CO2 + UMP  (cytosol)
   Genes: Soil736|Soil736.peg.1579

1625. MNXR102509_c
   ATP + D-Tagatose 6-phosphate => H+ + D-Tagatose 1,6-biphosphate + ADP  (cytosol)
   Genes: Soil736|Soil736.peg.2278 or (Soil736|Soil736.peg.2278 and Soil736|Soil736.peg.783)

1626. MNXR102560_e
   H2O + Phosphatidylglycerophosphate (didodecanoyl, n-C12:0) => Phosphatidylglycerol (didodecanoyl, n-C12:0) + Phosphate  (extracellular space)

1627. MNXR96781_e
   2 Phosphatidylglycerol (didodecanoyl, n-C12:0) <=> Glycerol + Cardiolipin (tetradodecanoyl, n-C12:0)  (extracellular space)
   Genes: Soil736|Soil736.peg.3375

1628. MNXR96774_e
   H2O + Cardiolipin (tetradodecanoyl, n-C12:0) => H+ + Phosphatidylglycerol (didodecanoyl, n-C12:0) + 1,2-didodecanoyl-sn-glycerol 3-phosphate  (extracellular space)

1629. MNXR102981_e
   Phosphatidylglycerol (didodecanoyl, n-C12:0) + H2O => H+ + Dodecanoate (n-C12:0) + 2-Acyl-sn-glycero-3-phosphoglycerol (n-C12:0)  (extracellular space)

1630. MNXR102347_e
   H2O + 1,2-didodecanoyl-sn-glycerol 3-phosphate => 1,2-Diacyl-sn-glycerol (didodecanoyl, n-C12:0) + Phosphate  (extracellular space)

1631. MNXR96782_e
   2 Phosphatidylglycerol (ditetradecanoyl, n-C14:0) <=> Glycerol + Cardiolipin (tetratetradecanoyl, n-C14:0)  (extracellular space)
   Genes: Soil736|Soil736.peg.3375

1632. MNXR96775_e
   H2O + Cardiolipin (tetratetradecanoyl, n-C14:0) => H+ + 1,2-ditetradecanoyl-sn-glycerol 3-phosphate + Phosphatidylglycerol (ditetradecanoyl, n-C14:0)  (extracellular space)

1633. MNXR102348_e
   H2O + 1,2-ditetradecanoyl-sn-glycerol 3-phosphate => 1,2-Diacyl-sn-glycerol (ditetradecanoyl, n-C14:0) + Phosphate  (extracellular space)

1634. MNXR102982_e
   H2O + Phosphatidylglycerol (ditetradecanoyl, n-C14:0) => H+ + Tetradecanoate (n-C14:0) + 2-Acyl-sn-glycero-3-phosphoglycerol (n-C14:0)  (extracellular space)

1635. MNXR96783_e
   2 Phosphatidylglycerol (ditetradec-7-enoyl, n-C14:1) <=> Glycerol + Cardiolipin (tetratetradec-7-enoyl, n-C14:1)  (extracellular space)
   Genes: Soil736|Soil736.peg.3375

1636. MNXR96776_e
   H2O + Cardiolipin (tetratetradec-7-enoyl, n-C14:1) => H+ + Phosphatidylglycerol (ditetradec-7-enoyl, n-C14:1) + 1,2-ditetradec-7-enoyl-sn-glycerol 3-phosphate  (extracellular space)

1637. MNXR102983_e
   H2O + Phosphatidylglycerol (ditetradec-7-enoyl, n-C14:1) => H+ + 2-Acyl-sn-glycero-3-phosphoglycerol (n-C14:1) + Tetradecenoate (n-C14:1)  (extracellular space)

1638. MNXR102349_e
   H2O + 1,2-ditetradec-7-enoyl-sn-glycerol 3-phosphate => 1,2-Diacyl-sn-glycerol (ditetradec-7-enoyl, n-C14:1) + Phosphate  (extracellular space)
   Genes: Soil736|Soil736.peg.5557

1639. MNXR96784_e
   2 Phosphatidylglycerol (dihexadecanoyl, n-C16:0) <=> Glycerol + Cardiolipin (tetrahexadecanoyl, n-C16:0)  (extracellular space)
   Genes: Soil736|Soil736.peg.3375

1640. MNXR96777_e
   H2O + Cardiolipin (tetrahexadecanoyl, n-C16:0) => H+ + 1,2-dihexadecanoyl-sn-glycerol 3-phosphate + Phosphatidylglycerol (dihexadecanoyl, n-C16:0)  (extracellular space)

1641. MNXR102350_e
   1,2-dihexadecanoyl-sn-glycerol 3-phosphate + H2O => 1,2-Diacyl-sn-glycerol (dihexadecanoyl, n-C16:0) + Phosphate  (extracellular space)

1642. MNXR102984_e
   H2O + Phosphatidylglycerol (dihexadecanoyl, n-C16:0) => H+ + Hexadecanoate (n-C16:0) + 2-Acyl-sn-glycero-3-phosphoglycerol (n-C16:0)  (extracellular space)

1643. MNXR96786_e
   2 Phosphatidylglycerol (dihexadec-9-enoyl, n-C16:1) <=> Glycerol + Cardiolipin (tetrahexadec-9-enoyl, n-C16:1)  (extracellular space)
   Genes: Soil736|Soil736.peg.3375

1644. MNXR96778_e
   H2O + Cardiolipin (tetrahexadec-9-enoyl, n-C16:1) => H+ + Phosphatidylglycerol (dihexadec-9-enoyl, n-C16:1) + 1,2-dihexadec-9-enoyl-sn-glycerol 3-phosphate  (extracellular space)

1645. MNXR102985_e
   H2O + Phosphatidylglycerol (dihexadec-9-enoyl, n-C16:1) => H+ + 2-Acyl-sn-glycero-3-phosphoglycerol (n-C16:1) + Hexadecenoate (n-C16:1)  (extracellular space)

1646. MNXR102353_e
   H2O + 1,2-dihexadec-9-enoyl-sn-glycerol 3-phosphate => 1,2-Diacyl-sn-glycerol (dihexadec-9-enoyl, n-C16:1) + Phosphate  (extracellular space)

1647. MNXR96787_e
   2 Phosphatidylglycerol (dioctadecanoyl, n-C18:0) <=> Glycerol + Cardiolipin (tetraoctadecanoyl, n-C18:0)  (extracellular space)
   Genes: Soil736|Soil736.peg.3375

1648. MNXR96779_e
   H2O + Cardiolipin (tetraoctadecanoyl, n-C18:0) => H+ + 1,2-dioctadecanoyl-sn-glycerol 3-phosphate + Phosphatidylglycerol (dioctadecanoyl, n-C18:0)  (extracellular space)

1649. MNXR102354_e
   H2O + 1,2-dioctadecanoyl-sn-glycerol 3-phosphate => 1,2-Diacyl-sn-glycerol (dioctadecanoyl, n-C18:0) + Phosphate  (extracellular space)

1650. MNXR102986_e
   H2O + Phosphatidylglycerol (dioctadecanoyl, n-C18:0) => H+ + 2-Acyl-sn-glycero-3-phosphoglycerol (n-C18:0) + Octadecanoate (n-C18:0)  (extracellular space)

1651. MNXR96788_e
   2 Phosphatidylglycerol (dioctadec-11-enoyl, n-C18:1) <=> Glycerol + Cardiolipin (tetraoctadec-11-enoyl, n-C18:1)  (extracellular space)

1652. MNXR96780_e
   H2O + Cardiolipin (tetraoctadec-11-enoyl, n-C18:1) => H+ + Phosphatidylglycerol (dioctadec-11-enoyl, n-C18:1) + 1,2-dioctadec-11-enoyl-sn-glycerol 3-phosphate  (extracellular space)
   Genes: Soil736|Soil736.peg.3375

1653. MNXR102987_e
   Phosphatidylglycerol (dioctadec-11-enoyl, n-C18:1) + H2O => H+ + Octadecenoate (n-C18:1) + 2-Acyl-sn-glycero-3-phosphoglycerol (n-C18:1)  (extracellular space)
   Genes: Soil736|Soil736.peg.2359

1654. MNXR102356_e
   H2O + 1,2-dioctadec-11-enoyl-sn-glycerol 3-phosphate => 1,2-Diacyl-sn-glycerol (dioctadec-11-enoyl, n-C18:1) + Phosphate  (extracellular space)
   Genes: Soil736|Soil736.peg.4564

1655. MNXR102561_e
   H2O + Phosphatidylglycerophosphate (ditetradecanoyl, n-C14:0) => Phosphatidylglycerol (ditetradecanoyl, n-C14:0) + Phosphate  (extracellular space)

1656. MNXR102562_e
   H2O + Phosphatidylglycerophosphate (ditetradec-7-enoyl, n-C14:1) => Phosphatidylglycerol (ditetradec-7-enoyl, n-C14:1) + Phosphate  (extracellular space)